A KEGG organism pathway
Organism: Acinetobacter sp. C26M
Derived from the reference map by orthology, which does not show that the pathway is active here.
Only part of this genome's gene assignments is listed here.

[Reactions]
* D-Glyceraldehyde 3-phosphate <=> Glycerone phosphate (R01015, EC 5.3.1.1). Catalysed by triosephosphate isomerase (TIM): tpiA (NDN11_16400).
* D-Ribose 5-phosphate <=> D-Ribulose 5-phosphate (R01056, EC 5.3.1.6). Catalysed by ribose 5-phosphate isomerase A: rpiA (NDN11_08330).
* Phosphoenolpyruvate => Oxaloacetate. Orthophosphate + Oxaloacetate <=> H2O + Phosphoenolpyruvate + CO2 (R00345, EC 4.1.1.31). Catalysed by phosphoenolpyruvate carboxylase: ppc (NDN11_00190).

This pathway is Carbon fixation in photosynthetic organisms - Acinetobacter sp. C26M.
KEGG pathway accz00710
Class: Metabolism > Energy metabolism
